One subsystem of Model Exported from COBRA Toolbox (emilpaulitz/PCM), a genome-scale metabolic model of an organism or community that the file does not name: 16 reactions and 21 genes.

1. L-arogenate:NADP+ oxidoreductase, EC 1.3.1.78
   NADP+ + Arogenate → NADPH + CO2, carbon dioxide + L-Tyrosine  (chloroplast)
   Genes: ATTsu_0_1G24510
   Rhea 15417, 15418; KEGG R00733; MetaNetX MNXR106659

2. prephenate hydro-lyase (decarboxylating; phenylpyruvate-forming), EC 4.2.1.91, 4.2.1.51
   H+, proton + Prephenate ⇌ H2O, water + CO2, carbon dioxide + Phenylpyruvate  (chloroplast)
   Genes: ATTsu_0_1G17090 or ATTsu_0_2G27260 or ATTsu_0_3G17000 or ATTsu_0_5G29530
   Rhea 21648, 21649; KEGG R01373; MetaNetX MNXR151441

3. chorismate pyruvate-lyase (amino-accepting; anthranilate-forming), EC 4.1.3.27
   Ammonia + Chorismate ⇌ H2O, water + Pyruvate + H+, proton + Anthranilate  (chloroplast)
   Genes: ATTsu_0_1G32930 or ATTsu_0_5G56700
   KEGG R00985; MetaNetX MNXR152986

4. (1S,2R)-1-C-(indol-3-yl)glycerol 3-phosphate D-glyceraldehyde-3-phosphate-lyase, EC 4.2.1.20, 4.1.2.8
   Indoleglycerol phosphate ⇌ 2 H+, proton + Glyceraldehyde 3-phosphate + Indole  (chloroplast)
   Genes: (ATTsu_0_3G50280 and (ATTsu_0_4G34320 or ATTsu_0_5G53690)) or (ATTsu_0_3G50280 and (ATTsu_0_4G34320 or ATTsu_0_5G53690))
   Rhea 14081, 14082; KEGG R02340; MetaNetX MNXR151536

5. N-(5-Phospho-beta-D-ribosyl)anthranilate ketol-isomerase, EC 5.3.1.24
   3 H+, proton + N-(5-Phospho-D-ribosyl)anthranilate → 1-(2-Carboxyphenylamino)-1-deoxy-D-ribulose 5-phosphate  (chloroplast)
   Genes: ATTsu_0_1G16630 or ATTsu_0_1G36260 or ATTsu_0_5G14420
   Rhea 21540, 21541; KEGG R03509; MetaNetX MNXR103156

6. 1-(2-Carboxyphenylamino)-1-deoxy-D-ribulose-5-phosphate carboxy-lyase(cyclizing), EC 4.1.1.48
   1-(2-Carboxyphenylamino)-1-deoxy-D-ribulose 5-phosphate → H2O, water + CO2, carbon dioxide + Indoleglycerol phosphate  (chloroplast)
   Rhea 23476, 23477; KEGG R03508; MetaNetX MNXR145290

7. L-serine hydro-lyase [adding 1-C-(indol-3-yl)glycerol 3-phosphate; L-tryptophan and glyceraldehyde-3-phosphate-forming], EC 4.2.1.20
   Serine + Indoleglycerol phosphate → H2O, water + L-Tryptophan + 2 H+, proton + Glyceraldehyde 3-phosphate  (chloroplast)
   Genes: (ATTsu_0_3G50280 and (ATTsu_0_4G34320 or ATTsu_0_5G53690)) or (ATTsu_0_3G50280 and (ATTsu_0_4G34320 or ATTsu_0_5G53690))
   Rhea 10532, 10533; KEGG R02722; MetaNetX MNXR146414

8. AGN dehydratase, EC 4.2.1.91
   H+, proton + Arogenate → H2O, water + CO2, carbon dioxide + Phenylalanine  (chloroplast)
   Genes: ATTsu_0_1G17090 or ATTsu_0_2G27260 or ATTsu_0_3G17000 or ATTsu_0_5G29530
   Rhea 12536, 12537; KEGG R00691; MetaNetX MNXR95958

9. L-Phenylalanine:2-oxoglutarate aminotransferase, EC 2.6.1.1, 2.6.1.9
   alpha-Ketoglutarate, 2-Oxoglutarate + Phenylalanine ⇌ Glutamate + Phenylpyruvate  (chloroplast)
   Genes: ATTsu_0_2G22060 or ATTsu_0_4G39200
   Rhea 25152, 25153; KEGG R00694; MetaNetX MNXR126234

10. L-arogenate:2-oxoglutarate aminotransferase, EC 2.6.1.79
   alpha-Ketoglutarate, 2-Oxoglutarate + Arogenate ⇌ Glutamate + Prephenate  (chloroplast)
   Genes: ATTsu_0_2G22060
   Rhea 22880, 22881; KEGG R07276; MetaNetX MNXR149850

11. Chorismate pyruvatemutase, EC 5.4.99.5
   Chorismate ⇌ Prephenate  (chloroplast)
   Genes: ATTsu_0_3G38100
   Rhea 13897, 13898; KEGG R01715; MetaNetX MNXR153200

12. prephenate:NADP+ oxidoreductase(decarboxylating), EC 1.3.1.13
   NADP+ + H+, proton + Prephenate → NADPH + CO2, carbon dioxide + 3-(4-Hydroxyphenyl)pyruvate  (chloroplast)
   Rhea 21640, 21641; KEGG R01730; MetaNetX MNXR146106
   Note: Imported from aragem model, gpr from Uniprot

13. L-arogenate:2-oxoglutarate aminotransferase, EC 2.6.1.57, 2.6.1.78
   Oxaloacetate + Arogenate ⇌ Aspartate + Prephenate  (chloroplast)
   Genes: At2g22250
   Rhea 20445, 20446; KEGG R01731; MetaNetX MNXR147400
   Note: Imported from aragem model, gpr from Uniprot

14. L-serine hydro-lyase (adding indole; L-tryptophan-forming), EC 4.2.1.20
   Serine + Indole → H2O, water + L-Tryptophan  (chloroplast)
   Genes: (ATTsu_0_3G50280 and (ATTsu_0_4G34320 or ATTsu_0_5G53690)) or (ATTsu_0_3G50280 and (ATTsu_0_4G34320 or ATTsu_0_5G53690))
   Rhea 26434, 26435; KEGG R00674; MetaNetX MNXR146597

15. N-(5-Phospho-D-ribosyl)anthranilate:pyrophosphate phosphoribosyl-transferase, EC 2.4.2.18
   Diphosphate, Pyrophosphate + N-(5-Phospho-D-ribosyl)anthranilate ⇌ Anthranilate + 5-Phosphoribosyl 1-pyrophosphate  (chloroplast)
   Genes: ATTsu_0_5G25720
   Rhea 11768, 11769; KEGG R01073; MetaNetX MNXR190678

16. Chorismate pyruvate-lyase (amino-accepting), EC 4.1.3.27
   Glutamine + Chorismate → Pyruvate + Glutamate + H+, proton + Anthranilate  (chloroplast)
   Genes: ((ATTsu_0_1G32930 or ATTsu_0_5G56700) and ATTsu_0_2G28990 and At3g55870 and (ATTsu_0_1G32930 or ATTsu_0_5G56700)) or ((ATTsu_0_1G32930 or ATTsu_0_5G56700) and ATTsu_0_2G28990 and At3g55870 and (ATTsu_0_1G32930 or ATTsu_0_5G56700)) or ((ATTsu_0_1G32930 or ATTsu_0_5G56700) and ATTsu_0_2G28990 and At3g55870 and (ATTsu_0_1G32930 or ATTsu_0_5G56700)) or ((ATTsu_0_1G32930 or ATTsu_0_5G56700) and ATTsu_0_2G28990 and At5g05730 and (ATTsu_0_1G32930 or ATTsu_0_5G56700)) or ((ATTsu_0_1G32930 or ATTsu_0_5G56700) and ATTsu_0_2G28990 and At5g05730 and (ATTsu_0_1G32930 or ATTsu_0_5G56700)) or ((ATTsu_0_1G32930 or ATTsu_0_5G56700) and ATTsu_0_2G28990 and At5g05730 and (ATTsu_0_1G32930 or ATTsu_0_5G56700))
   Rhea 21732, 21733; KEGG R00986; MetaNetX MNXR95843
   Note: GPR curated from Uniprot stating that this enzyme is aheterotetramer, and a phylogenetic tree from an MSA of allgenes from KEGG associated to this reaction to find out whichof the genes not manually curated in Uniprot is an isoform ofwhich manually curated subunit.

Genes: ATTsu_0_3G50280, ATTsu_0_4G34320, ATTsu_0_5G53690, ATTsu_0_2G22060, ATTsu_0_4G39200, ATTsu_0_1G24510, ATTsu_0_1G32930, ATTsu_0_5G56700, ATTsu_0_2G28990, At3g55870, At5g05730, ATTsu_0_5G25720, ATTsu_0_1G17090, ATTsu_0_2G27260, ATTsu_0_3G17000, ATTsu_0_5G29530, ATTsu_0_3G38100, ATTsu_0_1G16630, ATTsu_0_1G36260, ATTsu_0_5G14420, At2g22250

Subsystem: Phenylalanine, tyrosine and tryptophan biosynthesis